reduced_model_S29 (LewisLabUCSD/iCHO3K): GLYCEROLIPID METABOLISM
Organism: an organism or community that the file does not name
7 reactions and 20 genes.

- NADP+ + glycerol <-> H+ + NADPH + d-glyceraldehyde in the cytosol. Glyceraldehyde oxidoreductase (NADP), encoded by Akr1a1 or Akr1b1 or Akr1b8.
- rtotal2coa c + lysophosphatidic acid -> CoA + phosphatidate(2-) in the cytosol. 1-acylglycerol-3-phosphate O-acyltransferase 1, encoded by Agpat1 or Agpat2 or Agpat3 or Agpat4 or Agpat5 or Gpat4.
- h2o + phosphatidate(2-) -> phosphate + Diacylglycerol in the cytosol. phosphatidic acid phosphatase, encoded by Plpp3 or Plpp1 or Plpp2 or Plpp5.
- Diacylglycerol + rtotal3coa c -> CoA + triglyceride in the cytosol. diacylglycerol acyltransferase, encoded by Dgat2 or Dgat1.
- h2o + triglyceride -> H+ + Diacylglycerol + r total 3 position in the cytosol. Triacylglycerol Lipase, encoded by Lpl or Pnpla3 or Pnpla2.
- dihydroxyacetone phosphate + rtotalcoa c -> CoA + Dihydroxyacetone phosphate acyl ester in the cytosol. dihydroxyacetone phosphate acyltransferase, encoded by Gnpat.
- h2o + triglyceride -> H+ + Diacylglycerol + r total 3 position in the extracellular space. Triacylglycerol Lipase, extracellular, encoded by Lpl or Lipe.

Genes: Akr1a1, Akr1b1, Akr1b8, Agpat1, Agpat2, Agpat3, Agpat4, Agpat5, Gpat4, Dgat2, Dgat1, Gnpat, Lpl, Pnpla3, Pnpla2, Lipe, Plpp3, Plpp1, Plpp2, Plpp5